# 2-Oxocarboxylic acid metabolism - Nocardia nova
KEGG pathway nno01210
Organism: Nocardia nova (Prokaryotes > Bacteria > Actinomycetota > Nocardia)
Derived from the reference map by orthology, which does not show that the pathway is active here.
Class: Pathway map

2-Oxocarboxylic acids, also called 2-oxo acids and alpha-keto acids, are the most elementary set of metabolites that includes pyruvate (2-oxopropanoate), 2-oxobutanoate, oxaloacetate (2-oxosuccinate) and 2-oxoglutarate. This diagram illustrates the architecture of chain extension and modification reaction modules for 2-oxocarboxylic acids. The chain extension module RM001 is a tricarboxylic pathway where acetyl-CoA derived carbon is used to extend the chain length by one. The chain modification modules RM002 (including RM032) and RM033, together with a reductive amination step (RC00006 or RC00036), generate basic and branched-chain amino acids, respectively. The modification module RM030 is used in the biosynthesis of glucosinolates, a class of plant secondary metabolites, for conversion to oxime followed by addition of thio-glucose moiety. Furthermore, the chain extension from 2-oxoadipate to 2-oxosuberate is followed by coenzyme B biosynthesis in methonogenic archaea.

Valine/isoleucine biosynthesis, pyruvate => valine / 2-oxobutanoate => isoleucine (module M00019, complete in this genome):
1. Pyruvate => (S)-2-Acetolactate. (S)-2-Acetolactate + CO2 <=> 2 Pyruvate (R00226, EC 2.2.1.6). Catalysed by acetolactate synthase I/II/III large subunit: NONO_c42840, NONO_c43930, ilvB (NONO_c57140), NONO_c74770; acetolactate synthase I/III small subunit: ilvH (NONO_c57130).
2. (S)-2-Acetolactate <=> 3-Hydroxy-3-methyl-2-oxobutanoic acid (R05071, EC 1.1.1.86). Catalysed by ketol-acid reductoisomerase: ilvC (NONO_c57120).
3. 3-Hydroxy-3-methyl-2-oxobutanoic acid => (R)-2,3-Dihydroxy-3-methylbutanoate. (R)-2,3-Dihydroxy-3-methylbutanoate + NADP+ <=> 3-Hydroxy-3-methyl-2-oxobutanoic acid + NADPH + H+ (R04440, EC 1.1.1.86). Catalysed by ketol-acid reductoisomerase: ilvC.
* Alternative to steps 2-3: (S)-2-Acetolactate => (R)-2,3-Dihydroxy-3-methylbutanoate. (R)-2,3-Dihydroxy-3-methylbutanoate + NADP+ <=> (S)-2-Acetolactate + NADPH + H+ (R04439, EC 1.1.1.86). Catalysed by ketol-acid reductoisomerase: ilvC.
4. (R)-2,3-Dihydroxy-3-methylbutanoate => 3-Methyl-2-oxobutanoic acid. (R)-2,3-Dihydroxy-3-methylbutanoate <=> 3-Methyl-2-oxobutanoic acid + H2O (R04441, EC 4.2.1.9). Catalysed by dihydroxy-acid dehydratase: ilvD1 (NONO_c49530), ilvD2 (NONO_c57160).
5. 3-Methyl-2-oxobutanoic acid <=> L-Valine. L-Valine + 2-Oxoglutarate <=> 3-Methyl-2-oxobutanoic acid + L-Glutamate (R01214, EC 2.6.1.42). Catalysed by branched-chain amino acid aminotransferase: NONO_c22830.
6. New starting compound: 2-Oxobutanoate => (S)-2-Aceto-2-hydroxybutanoate. Pyruvate + 2-Oxobutanoate <=> (S)-2-Aceto-2-hydroxybutanoate + CO2 (R08648, EC 2.2.1.6). Catalysed by acetolactate synthase I/II/III large subunit: NONO_c42840, NONO_c43930, ilvB, NONO_c74770; acetolactate synthase I/III small subunit: ilvH.
7. (S)-2-Aceto-2-hydroxybutanoate <=> (R)-3-Hydroxy-3-methyl-2-oxopentanoate (R05069, EC 1.1.1.86). Catalysed by ketol-acid reductoisomerase: ilvC.
8. (R)-3-Hydroxy-3-methyl-2-oxopentanoate => (R)-2,3-Dihydroxy-3-methylpentanoate. (R)-2,3-Dihydroxy-3-methylpentanoate + NADP+ <=> (R)-3-Hydroxy-3-methyl-2-oxopentanoate + NADPH + H+ (R05068, EC 1.1.1.86). Catalysed by ketol-acid reductoisomerase: ilvC.
9. (R)-2,3-Dihydroxy-3-methylpentanoate => (S)-3-Methyl-2-oxopentanoic acid. (R)-2,3-Dihydroxy-3-methylpentanoate <=> (S)-3-Methyl-2-oxopentanoic acid + H2O (R05070, EC 4.2.1.9). Catalysed by dihydroxy-acid dehydratase: ilvD1, ilvD2.
10. (S)-3-Methyl-2-oxopentanoic acid <=> L-Isoleucine. L-Isoleucine + 2-Oxoglutarate <=> (S)-3-Methyl-2-oxopentanoic acid + L-Glutamate (R02199, EC 2.6.1.42). Catalysed by branched-chain amino acid aminotransferase: NONO_c22830.

Citrate cycle, first carbon oxidation, oxaloacetate => 2-oxoglutarate (module M00010, complete in this genome):
1. Oxaloacetate + Acetyl-CoA => Citrate. Citrate + CoA <=> Acetyl-CoA + H2O + Oxaloacetate (R00351, EC 2.3.3.1, 2.3.3.5). Catalysed by citrate synthase: gltA (NONO_c07130), NONO_c07160, NONO_c22690, prpC1 (NONO_c35980), prpC2 (NONO_c62590).
2. Citrate => Isocitrate. Citrate <=> cis-Aconitate + H2O (R01325, EC 4.2.1.3). Catalysed by aconitate hydratase: acnA (NONO_c41350), NONO_c43680. Then: Isocitrate <=> cis-Aconitate + H2O (R01900, EC 4.2.1.3). Catalysed by aconitate hydratase: acnA, NONO_c43680. Alternatively: Citrate <=> Isocitrate (R01324, EC 4.2.1.3). Catalysed by aconitate hydratase: acnA, NONO_c43680.
3. Isocitrate => 2-Oxoglutarate. Isocitrate + NADP+ <=> Oxalosuccinate + NADPH + H+ (R01899, EC 1.1.1.42). Catalysed by isocitrate dehydrogenase: icd (NONO_c10640). Then: Oxalosuccinate <=> 2-Oxoglutarate + CO2 (R00268, EC 1.1.1.42). Catalysed by isocitrate dehydrogenase: icd. Alternatively: Isocitrate + NADP+ <=> 2-Oxoglutarate + CO2 + NADPH + H+ (R00267, EC 1.1.1.42). Catalysed by isocitrate dehydrogenase: icd.

Ornithine biosynthesis, glutamate => ornithine (module M00028, complete in this genome):
1. L-Glutamate => N-Acetyl-L-glutamate. Acetyl-CoA + L-Glutamate <=> CoA + N-Acetyl-L-glutamate (R00259, EC 2.3.1.1). Catalysed by amino-acid N-acetyltransferase: argA (NONO_c54170); glutamate N-acetyltransferase / amino-acid N-acetyltransferase: argJ (NONO_c25400); N-acetylglutamate synthase: NONO_c71700.
2. N-Acetyl-L-glutamate => N-Acetyl-L-glutamate 5-phosphate. ATP + N-Acetyl-L-glutamate <=> ADP + N-Acetyl-L-glutamate 5-phosphate (R02649, EC 2.7.2.8). Catalysed by acetylglutamate kinase: argB (NONO_c25410).
3. N-Acetyl-L-glutamate 5-phosphate => N-Acetyl-L-glutamate 5-semialdehyde. N-Acetyl-L-glutamate 5-semialdehyde + Orthophosphate + NADP+ <=> N-Acetyl-L-glutamate 5-phosphate + NADPH + H+ (R03443, EC 1.2.1.38). Catalysed by N-acetyl-gamma-glutamyl-phosphate reductase: argC (NONO_c25390).
4. N-Acetyl-L-glutamate 5-semialdehyde => N-Acetylornithine. N-Acetylornithine + 2-Oxoglutarate <=> N-Acetyl-L-glutamate 5-semialdehyde + L-Glutamate (R02283, EC 2.6.1.11). Catalysed by acetylornithine/N-succinyldiaminopimelate aminotransferase: argD (NONO_c25420).
5. N-Acetylornithine => L-Ornithine. N-Acetylornithine + L-Glutamate <=> L-Ornithine + N-Acetyl-L-glutamate (R02282, EC 2.3.1.35). Catalysed by glutamate N-acetyltransferase / amino-acid N-acetyltransferase: argJ.

Leucine biosynthesis, 2-oxoisovalerate => 2-oxoisocaproate (module M00432, complete in this genome):
1. 3-Methyl-2-oxobutanoic acid + Acetyl-CoA => alpha-Isopropylmalate. alpha-Isopropylmalate + CoA <=> Acetyl-CoA + 3-Methyl-2-oxobutanoic acid + H2O (R01213, EC 2.3.3.13). Catalysed by 2-isopropylmalate synthase: leuA1 (NONO_c02990), leuA2 (NONO_c25770).
2. alpha-Isopropylmalate => (2R,3S)-3-Isopropylmalate. alpha-Isopropylmalate <=> 2-Isopropylmaleate + H2O (R03968, EC 4.2.1.33). Catalysed by 3-isopropylmalate/(R)-2-methylmalate dehydratase large subunit: leuC (NONO_c56740); 3-isopropylmalate/(R)-2-methylmalate dehydratase small subunit: leuD (NONO_c56730). Then: (2R,3S)-3-Isopropylmalate <=> 2-Isopropylmaleate + H2O (R04001, EC 4.2.1.33). Catalysed by 3-isopropylmalate/(R)-2-methylmalate dehydratase large subunit: leuC; 3-isopropylmalate/(R)-2-methylmalate dehydratase small subunit: leuD.
3. (2R,3S)-3-Isopropylmalate => 4-Methyl-2-oxopentanoate. (2R,3S)-3-Isopropylmalate + NAD+ <=> (2S)-2-Isopropyl-3-oxosuccinate + NADH + H+ (R04426, EC 1.1.1.85). Catalysed by 3-isopropylmalate dehydrogenase: leuB1 (NONO_c24830), leuB2 (NONO_c56830). Then: 4-Methyl-2-oxopentanoate + CO2 <=> (2S)-2-Isopropyl-3-oxosuccinate (R01652). Non-enzymatic.

Ectoine biosynthesis, aspartate => ectoine (module M00033, complete in this genome):
1. L-Aspartate => 4-Phospho-L-aspartate. ATP + L-Aspartate <=> ADP + 4-Phospho-L-aspartate (R00480, EC 2.7.2.4). Catalysed by aspartate kinase: ask (NONO_c03120).
2. 4-Phospho-L-aspartate => L-Aspartate 4-semialdehyde. L-Aspartate 4-semialdehyde + Orthophosphate + NADP+ <=> 4-Phospho-L-aspartate + NADPH + H+ (R02291, EC 1.2.1.11). Catalysed by aspartate-semialdehyde dehydrogenase: asd (NONO_c03130).
3. L-Aspartate 4-semialdehyde => L-2,4-Diaminobutanoate. L-Glutamate + L-Aspartate 4-semialdehyde <=> 2-Oxoglutarate + L-2,4-Diaminobutanoate (R06977, EC 2.6.1.76). Catalysed by diaminobutyrate-2-oxoglutarate transaminase: ectB (NONO_c56260).
4. L-2,4-Diaminobutanoate => N(gamma)-Acetyldiaminobutyrate. L-2,4-Diaminobutanoate + Acetyl-CoA <=> N(gamma)-Acetyldiaminobutyrate + CoA (R06978, EC 2.3.1.178). Catalysed by L-2,4-diaminobutyric acid acetyltransferase: ectA (NONO_c56270).
5. N(gamma)-Acetyldiaminobutyrate => Ectoine. N(gamma)-Acetyldiaminobutyrate <=> H2O + Ectoine (R06979, EC 4.2.1.108). Catalysed by L-ectoine synthase: ectC (NONO_c56250).

Isoleucine biosynthesis, pyruvate => 2-oxobutanoate (module M00535, partly present):
1. Pyruvate => (R)-2-Methylmalate. Reaction R07399. No gene is listed for this step.
2. (R)-2-Methylmalate => 2-Methylmaleate. (R)-2-Methylmalate <=> 2-Methylmaleate + H2O (R03896, EC 4.2.1.35). Catalysed by 3-isopropylmalate/(R)-2-methylmalate dehydratase large subunit: leuC; 3-isopropylmalate/(R)-2-methylmalate dehydratase small subunit: leuD.
3. 2-Methylmaleate => D-erythro-3-Methylmalate. 2-Methylmaleate + H2O <=> D-erythro-3-Methylmalate (R03898, EC 4.2.1.35). Catalysed by 3-isopropylmalate/(R)-2-methylmalate dehydratase large subunit: leuC; 3-isopropylmalate/(R)-2-methylmalate dehydratase small subunit: leuD.
4. D-erythro-3-Methylmalate => 2-Oxobutanoate. 2-Oxobutanoate + CO2 + NADH + H+ <=> D-erythro-3-Methylmalate + NAD+ (R00994, EC 1.1.1.85). Catalysed by 3-isopropylmalate dehydrogenase: leuB1, leuB2.

Further reactions:
* 2-Oxoglutarate <=> L-Glutamate. L-Alanine + 2-Oxoglutarate <=> Pyruvate + L-Glutamate (R00258, EC 2.6.1.2). Catalysed by alanine-synthesizing transaminase: NONO_c72950.
* 2-Oxoglutarate => Succinyl-CoA. 2 Reduced ferredoxin + Succinyl-CoA + CO2 + 2 H+ <=> 2 Oxidized ferredoxin + 2-Oxoglutarate + CoA (R01197, EC 1.2.7.11, 1.2.7.3). Catalysed by 2-oxoglutarate/2-oxoacid ferredoxin oxidoreductase subunit alpha: NONO_c45590; 2-oxoglutarate/2-oxoacid ferredoxin oxidoreductase subunit beta: NONO_c45580.
* 2-Oxoglutarate => Succinyl-CoA. 2-Oxoglutarate + CoA + NAD+ <=> Succinyl-CoA + CO2 + NADH + H+ (R08549, EC 1.2.1.105). Catalysed by dihydrolipoyl dehydrogenase: lpdA2 (NONO_c51110), NONO_c71260; 2-oxoglutarate dehydrogenase E2 component (dihydrolipoamide succinyltransferase): NONO_c49980; multifunctional 2-oxoglutarate metabolism enzyme: kgd (NONO_c63870).
* 2-Oxoadipate => Glutaryl-CoA. 2-Oxoadipate + CoA + NAD+ <=> Glutaryl-CoA + CO2 + NADH + H+ (R01933, EC 1.2.1.-). Catalysed by dihydrolipoyl dehydrogenase: lpdA2, NONO_c71260; 2-oxoglutarate dehydrogenase E2 component (dihydrolipoamide succinyltransferase): NONO_c49980.
* 2-Oxoadipate <=> L-2-Aminoadipate. L-2-Aminoadipate + 2-Oxoglutarate <=> 2-Oxoadipate + L-Glutamate (R01939, EC 2.6.1.39). Catalysed by 2-aminoadipate transaminase: NONO_c11340.
* Pyruvate => Acetyl-CoA. Pyruvate + CoA + NAD+ <=> Acetyl-CoA + CO2 + NADH + H+ (R00209, EC 1.2.1.104). Catalysed by pyruvate dehydrogenase E1 component subunit alpha: pdhA2 (NONO_c51120); pyruvate dehydrogenase E1 component subunit beta: pdhB2 (NONO_c51130); pyruvate dehydrogenase E1 component: aceE (NONO_c20860), NONO_c49990; dihydrolipoyl dehydrogenase: lpdA2, NONO_c71260; pyruvate dehydrogenase E2 component (dihydrolipoyllysine-residue acetyltransferase): NONO_c21950, pdhC2 (NONO_c51140).
* Pyruvate => Acetyl-CoA. 2 Reduced ferredoxin + Acetyl-CoA + CO2 + 2 H+ <=> 2 Oxidized ferredoxin + Pyruvate + CoA (R01196, EC 1.2.7.11). Catalysed by 2-oxoglutarate/2-oxoacid ferredoxin oxidoreductase subunit alpha: NONO_c45590; 2-oxoglutarate/2-oxoacid ferredoxin oxidoreductase subunit beta: NONO_c45580.
* 3-Methyl-2-oxobutanoic acid => 2-Methylpropanoyl-CoA. 3-Methyl-2-oxobutanoic acid + CoA + NAD+ <=> 2-Methylpropanoyl-CoA + CO2 + NADH + H+ (R01210, EC 1.2.1.25). Catalysed by 2-oxoisovalerate dehydrogenase E1 component subunit alpha: pdhA1 (NONO_c11860); 2-oxoisovalerate dehydrogenase E1 component subunit beta: pdhB1 (NONO_c11850); dihydrolipoyl dehydrogenase: lpdA2, NONO_c71260; 2-oxoisovalerate dehydrogenase E2 component (dihydrolipoyl transacylase): pdhC1 (NONO_c11840); 2-oxoisovalerate dehydrogenase E1 component: NONO_c44760.
* 2-Oxobutanoate <=> (S)-2-Aminobutanoate. (S)-2-Aminobutanoate + 2-Oxoglutarate <=> 2-Oxobutanoate + L-Glutamate (R10991, EC 2.6.1.42). Catalysed by branched-chain amino acid aminotransferase: NONO_c22830.
* (S)-3-Methyl-2-oxopentanoic acid => (S)-2-Methylbutanoyl-CoA. (S)-3-Methyl-2-oxopentanoic acid + CoA + NAD+ <=> (S)-2-Methylbutanoyl-CoA + CO2 + NADH + H+ (R03171, EC 1.2.1.25). Catalysed by 2-oxoisovalerate dehydrogenase E1 component subunit alpha: pdhA1; 2-oxoisovalerate dehydrogenase E1 component subunit beta: pdhB1; dihydrolipoyl dehydrogenase: lpdA2, NONO_c71260; 2-oxoisovalerate dehydrogenase E2 component (dihydrolipoyl transacylase): pdhC1; 2-oxoisovalerate dehydrogenase E1 component: NONO_c44760.
* alpha-Isopropylmalate => (2R,3S)-3-Isopropylmalate. (2R,3S)-3-Isopropylmalate <=> alpha-Isopropylmalate (R10170, EC 4.2.1.33). Catalysed by 3-isopropylmalate/(R)-2-methylmalate dehydratase large subunit: leuC; 3-isopropylmalate/(R)-2-methylmalate dehydratase small subunit: leuD.
* (2R,3S)-3-Isopropylmalate => 4-Methyl-2-oxopentanoate. (2R,3S)-3-Isopropylmalate + NAD+ <=> 4-Methyl-2-oxopentanoate + CO2 + NADH + H+ (R10052, EC 1.1.1.85). Catalysed by 3-isopropylmalate dehydrogenase: leuB1, leuB2.
* 4-Methyl-2-oxopentanoate <=> L-Leucine. L-Leucine + 2-Oxoglutarate <=> 4-Methyl-2-oxopentanoate + L-Glutamate (R01090, EC 2.6.1.42). Catalysed by branched-chain amino acid aminotransferase: NONO_c22830.
* 4-Methyl-2-oxopentanoate => 3-Methylbutanoyl-CoA. 4-Methyl-2-oxopentanoate + CoA + NAD+ <=> 3-Methylbutanoyl-CoA + CO2 + NADH + H+ (R01651, EC 1.2.1.25). Catalysed by 2-oxoisovalerate dehydrogenase E1 component subunit alpha: pdhA1; 2-oxoisovalerate dehydrogenase E1 component subunit beta: pdhB1; dihydrolipoyl dehydrogenase: lpdA2, NONO_c71260; 2-oxoisovalerate dehydrogenase E2 component (dihydrolipoyl transacylase): pdhC1; 2-oxoisovalerate dehydrogenase E1 component: NONO_c44760.
* L-Alanine <=> Pyruvate. L-Alanine + Glyoxylate <=> Pyruvate + Glycine (R00369, EC 2.6.1.-). Catalysed by 2-aminoadipate transaminase: NONO_c11340.
* 2-(2'-Methylthio)ethylmalic acid <=> 3-(2'-Methylthio)ethylmalic acid (R08620, EC 4.2.1.170). Catalysed by 3-isopropylmalate/(R)-2-methylmalate dehydratase large subunit: leuC.
* Links 2-Oxo-5-methylthiopentanoic acid and Homomethionine. 2-Oxo-5-methylthiopentanoic acid + L-Amino acid <=> Homomethionine + 2-Oxo acid (R08622, EC 2.6.1.-). Catalysed by branched-chain amino acid aminotransferase: NONO_c22830.
* 2-(3'-Methylthio)propylmalic acid <=> 3-(3'-Methylthio)propylmalic acid (R08624, EC 4.2.1.170). Catalysed by 3-isopropylmalate/(R)-2-methylmalate dehydratase large subunit: leuC.
* Links 2-Oxo-6-methylthiohexanoic acid and Dihomomethionine. 2-Oxo-6-methylthiohexanoic acid + L-Amino acid <=> Dihomomethionine + 2-Oxo acid (R08626, EC 2.6.1.-). Catalysed by branched-chain amino acid aminotransferase: NONO_c22830.
* 2-(4'-Methylthio)butylmalic acid <=> 3-(4'-Methylthio)butylmalic acid (R08628, EC 4.2.1.170). Catalysed by 3-isopropylmalate/(R)-2-methylmalate dehydratase large subunit: leuC.
* 2-(5'-Methylthio)pentylmalic acid <=> 3-(5'-Methylthio)pentylmalic acid (R08634, EC 4.2.1.170). Catalysed by 3-isopropylmalate/(R)-2-methylmalate dehydratase large subunit: leuC.
* 2-(6'-Methylthio)hexylmalic acid <=> 3-(6'-Methylthio)hexylmalic acid (R08641, EC 4.2.1.170). Catalysed by 3-isopropylmalate/(R)-2-methylmalate dehydratase large subunit: leuC.
* 2-(7'-Methylthio)heptylmalic acid <=> 3-(7'-Methylthio)heptylmalic acid (R08645, EC 4.2.1.170). Catalysed by 3-isopropylmalate/(R)-2-methylmalate dehydratase large subunit: leuC.

Modules complete in this genome:
* Valine/isoleucine biosynthesis, pyruvate => valine / 2-oxobutanoate => isoleucine (M00019)
* Ornithine biosynthesis, glutamate => ornithine (M00028)
* Ectoine biosynthesis, aspartate => ectoine (M00033)
* Citrate cycle, first carbon oxidation, oxaloacetate => 2-oxoglutarate (M00010)
* Citrate cycle, second carbon oxidation, 2-oxoglutarate => oxaloacetate (M00011)
* Leucine biosynthesis, 2-oxoisovalerate => 2-oxoisocaproate (M00432)
* Pyruvate oxidation, pyruvate => acetyl-CoA (M00307)
